AGORA2 Streptococcus equinus ATCC 9812: Bile acid metabolism
Organism: Streptococcus equinus ATCC 9812
4 reactions and 1 gene.

reaction | equation | compartment | EC | gene rule | PMID
GCDCHOLBHSe: Glycochenodeoxycholate hydrolysis by bile salt hydrolase (EC 3.5.1.24) | glycochenodeoxycholate + H2O -> chenodeoxycholate + Glycine + H+ | extracellular space | - | 525379.3.1173.peg | -
GCHOLBHSe: Glycocholate hydrolysis by bile salt hydrolase (EC 3.5.1.24) | glycocholate + H2O -> Cholate + Glycine + H+ | extracellular space | - | 525379.3.1173.peg | -
TCDCHOLBHSe: Taurochenodeoxycholate hydrolysis by bile salt hydrolase (EC 3.5.1.24, EC 3.5.1.74) | H2O + taurochenodeoxycholate -> chenodeoxycholate + H+ + Taurine | extracellular space | - | 525379.3.1173.peg | -
TCHOLBHSe: Taurocholate hydrolysis by bile salt hydrolase (EC 3.5.1.24) | H2O + taurocholate -> Cholate + H+ + Taurine | extracellular space | - | 525379.3.1173.peg | -